Glutathione metabolism in Clostridium papyrosolvens C7
Subsystem of AGORA2 Clostridium papyrosolvens C7, a genome-scale metabolic model of Clostridium papyrosolvens C7, version 2.01. It holds 4 reactions and 8 genes.

reaction | equation | compartment | EC | gene rule | PMID
AMPTASECG: Alanyl Aminopeptidase (Cys-Gly) | L-cysteinylglycine + H2O -> L-cysteine + Glycine | cytosol | 3.4.11.1, 3.4.11.2, 3.4.11.23, 3.4.13.-, 3.4.13.18 | (L323_RS36425 or L323_RS35145) or L323_RS25875 or L323_RS39710 or L323_RS39600 | -
GLUCYS: Gamma-Glutamylcysteine Synthetase | ATP + L-cysteine + L-glutamate -> ADP + gamma-L-Glutamyl-L-cysteine + H+ + phosphate | cytosol | 6.3.2.2 | L323_RS27290 | -
GTHS: Glutathione Synthetase | ATP + gamma-L-Glutamyl-L-cysteine + Glycine -> ADP + Reduced glutathione + H+ + phosphate | cytosol | 6.3.2.3 | L323_RS27295 | -
GTHP: Glutathione Peroxidase | 2 Reduced glutathione + Hydrogen peroxide -> Oxidized glutathione + 2 H2O | cytosol | 1.11.1.9 | L323_RS21960 | -